Coproplasma_stercorigallinarum_corn_gapFilled_adapted (ParkinsonLab/Chicken_microbiome): UTP and CTP dephosphorylation I
Organism: an organism or community that the file does not name
3 reactions and 22 genes.

1. ATP phosphohydrolase (protein-secreting) (rxn00062_c0), EC 7.6.2.2, 3.6.3.44
   H2O + ATP => H+ + ADP + Phosphate  (cytosol)
   Genes: (k141_1002_1935_73 or k141_1180_7074_5563 or k141_830_1541_9) and k141_1043_4310_2901 and (k141_1180_5423_3852 or k141_1219_826_2577 or k141_1311_7504_8223 or k141_276_1833_70 or k141_385_777_2342 or k141_691_1682_3 or k141_814_4586_2865 or k141_814_2563_971 or k141_841_28_1578 or k141_864_273_1814) and k141_1241_4493_3114 and (k141_1329_120_1205 or k141_523_1600_497 or k141_666_2092_3147 or k141_693_14193_15287 or k141_850_1286_531) and k141_683_3191_561

2. UTP:ammonia ligase(ADP-forming) (rxn00410_c0), EC 6.3.4.2
   ATP + NH3 + UTP => 2 H+ + ADP + Phosphate + CTP  (cytosol)
   Genes: k141_837_1690_110

3. UTP:L-glutamine amido-ligase (ADP-forming) (rxn00412_c0), EC 6.3.4.2
   H2O + ATP + L-Glutamine + UTP => 2 H+ + ADP + Phosphate + L-Glutamate + CTP  (cytosol)
   Genes: k141_837_1690_110

Genes: k141_1002_1935_73, k141_1180_7074_5563, k141_830_1541_9, k141_1043_4310_2901, k141_1180_5423_3852, k141_1219_826_2577, k141_1311_7504_8223, k141_276_1833_70, k141_385_777_2342, k141_691_1682_3, k141_814_4586_2865, k141_814_2563_971, k141_841_28_1578, k141_864_273_1814, k141_1241_4493_3114, k141_1329_120_1205, k141_523_1600_497, k141_666_2092_3147, k141_693_14193_15287, k141_850_1286_531, k141_683_3191_561, k141_837_1690_110